# Cardiolipin Biosynthesis CL(22:5(7Z,10Z,13Z,16Z,19Z)/22:6(4Z,7Z,10Z,13Z,16Z,19Z)/16:1(9Z)/18:2(9Z,12Z)) (SMP0344629)

Organism: Mus musculus
Category: Metabolite Pathway / Metabolic

## Summary
Cardiolipin (CL) is an important component of the inner mitochondrial membrane where it constitutes about 20% of the total lipid composition. It is essential for the optimal function of numerous enzymes that are involved in mitochondrial energy metabolism (Wikipedia). Cardiolipin biosynthesis occurs mainly in the mitochondria, but there also exists an alternative synthesis route for CDP-diacylglycerol that takes place in the endoplasmic reticulum. This second route may supplement this pathway. All membrane-localized enzymes are coloured dark green in the image. First, dihydroxyacetone phosphate (or glycerone phosphate) from glycolysis is used by the cytosolic enzyme glycerol-3-phosphate dehydrogenase [NAD(+)] to synthesize sn-glycerol 3-phosphate. Second, the mitochondrial outer membrane enzyme glycerol-3-phosphate acyltransferase esterifies an acyl-group to the sn-1 position of sn-glycerol 3-phosphate to form 1-acyl-sn-glycerol 3-phosphate (lysophosphatidic acid or LPA). Third, the enzyme 1-acyl-sn-glycerol-3-phosphate acyltransferase converts LPA into phosphatidic acid (PA or 1,2-diacyl-sn-glycerol 3-phosphate) by esterifying an acyl-group to the sn-2 position of the glycerol backbone. PA is then transferred to the inner mitochondrial membrane to continue cardiolipin synthesis. Fourth, magnesium-dependent phosphatidate cytidylyltransferase catalyzes the conversion of PA into CDP-diacylglycerol. Fifth, CDP-diacylglycerol--glycerol-3-phosphate 3-phosphatidyltransferase synthesizes phosphatidylglycerophosphate (PGP). Sixth, phosphatidylglycerophosphatase and protein-tyrosine phosphatase dephosphorylates PGP to form phosphatidylglycerol (PG). Last, cardiolipin synthase catalyzes the synthesis of cardiolipin by transferring a phosphatidyl group from a second CDP-diacylglycerol to PG. It requires a divalent metal cation cofactor.

## References
PMID 3027100, PMID 3755721, PMID 3015943, PMID 1721057, PMID 16682971, PMID 16141072